Fatty acid metabolism - Rickettsia rickettsii Hauke
KEGG pathway rrh01212
Organism: Rickettsia rickettsii Hauke (Prokaryotes > Bacteria > Alphaproteobacteria > Rickettsia)
Projected from a reference pathway through KEGG orthologs, so not all of it need apply to this organism.
Class: Pathway map

## Fatty acid biosynthesis, elongation (module M00083, complete in this genome)
1. Acetyl-[acyl-carrier protein] + Malonyl-[acyl-carrier protein] => Acetoacetyl-[acp]. Acetyl-[acyl-carrier protein] + Malonyl-[acyl-carrier protein] <=> Acetoacetyl-[acp] + CO2 + Acyl-carrier protein (R04355, EC 2.3.1.179). Catalysed by 3-oxoacyl-[acyl-carrier-protein] synthase II: RPM_06530.
2. Acetoacetyl-[acp] => (3R)-3-Hydroxybutanoyl-[acyl-carrier protein]. (3R)-3-Hydroxybutanoyl-[acyl-carrier protein] + NADP+ <=> Acetoacetyl-[acp] + NADPH + H+ (R04533, EC 1.1.1.100). Catalysed by 3-oxoacyl-[acyl-carrier protein] reductase: fabG (RPM_06520).
3. (3R)-3-Hydroxybutanoyl-[acyl-carrier protein] => But-2-enoyl-[acyl-carrier protein]. (3R)-3-Hydroxybutanoyl-[acyl-carrier protein] <=> But-2-enoyl-[acyl-carrier protein] + H2O (R04428, EC 4.2.1.59). Catalysed by 3-hydroxyacyl-[acyl-carrier-protein] dehydratase: fabZ (RPM_00040).
4. But-2-enoyl-[acyl-carrier protein] => Butyryl-[acp]. Butyryl-[acp] + NAD+ <=> But-2-enoyl-[acyl-carrier protein] + NADH + H+ (R04429, EC 1.3.1.9). Catalysed by enoyl-[acyl-carrier protein] reductase I: RPM_02765. Alternatively: Butyryl-[acp] + NADP+ <=> But-2-enoyl-[acyl-carrier protein] + NADPH + H+ (R04430, EC 1.3.1.10). Catalysed by enoyl-[acyl-carrier protein] reductase I: RPM_02765.
5. Butyryl-[acp] + Malonyl-[acyl-carrier protein] => 3-Oxohexanoyl-[acp]. Butyryl-[acp] + Malonyl-[acyl-carrier protein] <=> 3-Oxohexanoyl-[acp] + CO2 + Acyl-carrier protein (R04952, EC 2.3.1.179). Catalysed by 3-oxoacyl-[acyl-carrier-protein] synthase II: RPM_06530.
6. 3-Oxohexanoyl-[acp] => (3R)-3-Hydroxyhexanoyl-[acyl-carrier protein]. (3R)-3-Hydroxyhexanoyl-[acyl-carrier protein] + NADP+ <=> 3-Oxohexanoyl-[acp] + NADPH + H+ (R04953, EC 1.1.1.100). Catalysed by 3-oxoacyl-[acyl-carrier protein] reductase: fabG.
7. (3R)-3-Hydroxyhexanoyl-[acyl-carrier protein] => trans-Hex-2-enoyl-[acp]. (3R)-3-Hydroxyhexanoyl-[acyl-carrier protein] <=> trans-Hex-2-enoyl-[acp] + H2O (R04954, EC 4.2.1.59). Catalysed by 3-hydroxyacyl-[acyl-carrier-protein] dehydratase: fabZ.
8. trans-Hex-2-enoyl-[acp] => Hexanoyl-[acp]. Hexanoyl-[acp] + NAD+ <=> trans-Hex-2-enoyl-[acp] + NADH + H+ (R04955, EC 1.3.1.9). Catalysed by enoyl-[acyl-carrier protein] reductase I: RPM_02765. Alternatively: Hexanoyl-[acp] + NADP+ <=> trans-Hex-2-enoyl-[acp] + NADPH + H+ (R04956, EC 1.3.1.10). Catalysed by enoyl-[acyl-carrier protein] reductase I: RPM_02765.
9. Hexanoyl-[acp] + Malonyl-[acyl-carrier protein] => 3-Oxooctanoyl-[acp]. Hexanoyl-[acp] + Malonyl-[acyl-carrier protein] <=> 3-Oxooctanoyl-[acp] + CO2 + Acyl-carrier protein (R04957, EC 2.3.1.179). Catalysed by 3-oxoacyl-[acyl-carrier-protein] synthase II: RPM_06530.
10. 3-Oxooctanoyl-[acp] => (3R)-3-Hydroxyoctanoyl-[acyl-carrier protein]. (3R)-3-Hydroxyoctanoyl-[acyl-carrier protein] + NADP+ <=> 3-Oxooctanoyl-[acp] + NADPH + H+ (R04536, EC 1.1.1.100). Catalysed by 3-oxoacyl-[acyl-carrier protein] reductase: fabG.
11. (3R)-3-Hydroxyoctanoyl-[acyl-carrier protein] => trans-Oct-2-enoyl-[acp]. (3R)-3-Hydroxyoctanoyl-[acyl-carrier protein] <=> trans-Oct-2-enoyl-[acp] + H2O (R04537, EC 4.2.1.59). Catalysed by 3-hydroxyacyl-[acyl-carrier-protein] dehydratase: fabZ.
12. trans-Oct-2-enoyl-[acp] => Octanoyl-[acp]. Octanoyl-[acp] + NAD+ <=> trans-Oct-2-enoyl-[acp] + NADH + H+ (R04958, EC 1.3.1.9). Catalysed by enoyl-[acyl-carrier protein] reductase I: RPM_02765. Alternatively: Octanoyl-[acp] + NADP+ <=> trans-Oct-2-enoyl-[acp] + NADPH + H+ (R04959, EC 1.3.1.10). Catalysed by enoyl-[acyl-carrier protein] reductase I: RPM_02765.
13. Octanoyl-[acp] + Malonyl-[acyl-carrier protein] => 3-Oxodecanoyl-[acp]. Octanoyl-[acp] + Malonyl-[acyl-carrier protein] <=> 3-Oxodecanoyl-[acp] + CO2 + Acyl-carrier protein (R04960, EC 2.3.1.179). Catalysed by 3-oxoacyl-[acyl-carrier-protein] synthase II: RPM_06530.
14. 3-Oxodecanoyl-[acp] => (3R)-3-Hydroxydecanoyl-[acyl-carrier protein]. (3R)-3-Hydroxydecanoyl-[acyl-carrier protein] + NADP+ <=> 3-Oxodecanoyl-[acp] + NADPH (R04534, EC 1.1.1.100). Catalysed by 3-oxoacyl-[acyl-carrier protein] reductase: fabG.
15. (3R)-3-Hydroxydecanoyl-[acyl-carrier protein] => trans-Dec-2-enoyl-[acp]. (3R)-3-Hydroxydecanoyl-[acyl-carrier protein] <=> trans-Dec-2-enoyl-[acp] + H2O (R04535, EC 4.2.1.59). Catalysed by 3-hydroxyacyl-[acyl-carrier-protein] dehydratase: fabZ.
16. trans-Dec-2-enoyl-[acp] => Decanoyl-[acp]. Decanoyl-[acp] + NAD+ <=> trans-Dec-2-enoyl-[acp] + NADH + H+ (R04961, EC 1.3.1.9). Catalysed by enoyl-[acyl-carrier protein] reductase I: RPM_02765. Alternatively: Decanoyl-[acp] + NADP+ <=> trans-Dec-2-enoyl-[acp] + NADPH + H+ (R04962, EC 1.3.1.10). Catalysed by enoyl-[acyl-carrier protein] reductase I: RPM_02765.
17. Decanoyl-[acp] + Malonyl-[acyl-carrier protein] => 3-Oxododecanoyl-[acp]. Decanoyl-[acp] + Malonyl-[acyl-carrier protein] <=> 3-Oxododecanoyl-[acp] + CO2 + Acyl-carrier protein (R04963, EC 2.3.1.179). Catalysed by 3-oxoacyl-[acyl-carrier-protein] synthase II: RPM_06530.
18. 3-Oxododecanoyl-[acp] => (3R)-3-Hydroxydodecanoyl-[acyl-carrier protein]. (3R)-3-Hydroxydodecanoyl-[acyl-carrier protein] + NADP+ <=> 3-Oxododecanoyl-[acp] + NADPH + H+ (R04964, EC 1.1.1.100). Catalysed by 3-oxoacyl-[acyl-carrier protein] reductase: fabG.
19. (3R)-3-Hydroxydodecanoyl-[acyl-carrier protein] => trans-Dodec-2-enoyl-[acp]. (3R)-3-Hydroxydodecanoyl-[acyl-carrier protein] <=> trans-Dodec-2-enoyl-[acp] + H2O (R04965, EC 4.2.1.59). Catalysed by 3-hydroxyacyl-[acyl-carrier-protein] dehydratase: fabZ.
20. trans-Dodec-2-enoyl-[acp] => Dodecanoyl-[acyl-carrier protein]. Dodecanoyl-[acyl-carrier protein] + NAD+ <=> trans-Dodec-2-enoyl-[acp] + NADH + H+ (R04724, EC 1.3.1.9). Catalysed by enoyl-[acyl-carrier protein] reductase I: RPM_02765. Alternatively: Dodecanoyl-[acyl-carrier protein] + NADP+ <=> trans-Dodec-2-enoyl-[acp] + NADPH + H+ (R04725, EC 1.3.1.10). Catalysed by enoyl-[acyl-carrier protein] reductase I: RPM_02765.
21. Dodecanoyl-[acyl-carrier protein] + Malonyl-[acyl-carrier protein] => 3-Oxotetradecanoyl-[acp]. Dodecanoyl-[acyl-carrier protein] + Malonyl-[acyl-carrier protein] <=> 3-Oxotetradecanoyl-[acp] + CO2 + Acyl-carrier protein (R04726, EC 2.3.1.179). Catalysed by 3-oxoacyl-[acyl-carrier-protein] synthase II: RPM_06530.
22. 3-Oxotetradecanoyl-[acp] => (3R)-3-Hydroxytetradecanoyl-[acyl-carrier protein]. (3R)-3-Hydroxytetradecanoyl-[acyl-carrier protein] + NADP+ <=> 3-Oxotetradecanoyl-[acp] + NADPH + H+ (R04566, EC 1.1.1.100). Catalysed by 3-oxoacyl-[acyl-carrier protein] reductase: fabG.
23. (3R)-3-Hydroxytetradecanoyl-[acyl-carrier protein] => trans-Tetradec-2-enoyl-[acp]. (3R)-3-Hydroxytetradecanoyl-[acyl-carrier protein] <=> trans-Tetradec-2-enoyl-[acp] + H2O (R04568, EC 4.2.1.59). Catalysed by 3-hydroxyacyl-[acyl-carrier-protein] dehydratase: fabZ.
24. trans-Tetradec-2-enoyl-[acp] => Tetradecanoyl-[acp]. Tetradecanoyl-[acp] + NAD+ <=> trans-Tetradec-2-enoyl-[acp] + NADH + H+ (R04966, EC 1.3.1.9). Catalysed by enoyl-[acyl-carrier protein] reductase I: RPM_02765. Alternatively: Tetradecanoyl-[acp] + NADP+ <=> trans-Tetradec-2-enoyl-[acp] + NADPH + H+ (R04967, EC 1.3.1.10). Catalysed by enoyl-[acyl-carrier protein] reductase I: RPM_02765.
25. Tetradecanoyl-[acp] + Malonyl-[acyl-carrier protein] => 3-Oxohexadecanoyl-[acp]. Tetradecanoyl-[acp] + Malonyl-[acyl-carrier protein] <=> 3-Oxohexadecanoyl-[acp] + CO2 + Acyl-carrier protein (R04968, EC 2.3.1.179). Catalysed by 3-oxoacyl-[acyl-carrier-protein] synthase II: RPM_06530.
26. 3-Oxohexadecanoyl-[acp] => (3R)-3-Hydroxypalmitoyl-[acyl-carrier protein]. (3R)-3-Hydroxypalmitoyl-[acyl-carrier protein] + NADP+ <=> 3-Oxohexadecanoyl-[acp] + NADPH + H+ (R04543, EC 1.1.1.100). Catalysed by 3-oxoacyl-[acyl-carrier protein] reductase: fabG.
27. (3R)-3-Hydroxypalmitoyl-[acyl-carrier protein] => trans-Hexadec-2-enoyl-[acp]. (3R)-3-Hydroxypalmitoyl-[acyl-carrier protein] <=> trans-Hexadec-2-enoyl-[acp] + H2O (R04544, EC 4.2.1.59). Catalysed by 3-hydroxyacyl-[acyl-carrier-protein] dehydratase: fabZ.
28. trans-Hexadec-2-enoyl-[acp] => Hexadecanoyl-[acp]. Hexadecanoyl-[acp] + NAD+ <=> trans-Hexadec-2-enoyl-[acp] + NADH + H+ (R04969, EC 1.3.1.9). Catalysed by enoyl-[acyl-carrier protein] reductase I: RPM_02765. Alternatively: Hexadecanoyl-[acp] + NADP+ <=> trans-Hexadec-2-enoyl-[acp] + NADPH + H+ (R04970, EC 1.3.1.10). Catalysed by enoyl-[acyl-carrier protein] reductase I: RPM_02765.

## Fatty acid biosynthesis, initiation (module M00082, partly present)
1. Acetyl-CoA => Malonyl-CoA. Reaction R00742. No gene is listed for this step.
2. Malonyl-CoA => Malonyl-[acyl-carrier protein]. Malonyl-CoA + Acyl-carrier protein <=> CoA + Malonyl-[acyl-carrier protein] (R01626, EC 2.3.1.39). Catalysed by [acyl-carrier-protein] S-malonyltransferase: RPM_06220.
3. From the substrate of step 1: Acetyl-CoA => Acetyl-[acyl-carrier protein]. Reaction R01624. No gene is listed for this step.
4. Acetyl-[acyl-carrier protein] + Malonyl-[acyl-carrier protein] => Acetoacetyl-[acp]. Reaction R04355 (RPM_06530), as in step 1 of module M00083.
Alternative to steps 3-4: Acetyl-CoA + Malonyl-[acyl-carrier protein] => Acetoacetyl-[acp]. Acetyl-CoA + Malonyl-[acyl-carrier protein] <=> Acetoacetyl-[acp] + CoA + CO2 (R10707, EC 2.3.1.180). Catalysed by 3-oxoacyl-[acyl-carrier-protein] synthase III: RPM_06590.

## Further reactions
Hexadecanoyl-[acp] => 3-Oxostearoyl-[acp]. Hexadecanoyl-[acp] + Malonyl-[acyl-carrier protein] <=> 3-Oxostearoyl-[acp] + Acyl-carrier protein + CO2 (R07762, EC 2.3.1.179). Catalysed by 3-oxoacyl-[acyl-carrier-protein] synthase II: RPM_06530.
3-Oxostearoyl-[acp] => (3R)-3-Hydroxyoctadecanoyl-[acyl-carrier protein]. 3-Oxostearoyl-[acp] + NADPH + H+ <=> (3R)-3-Hydroxyoctadecanoyl-[acyl-carrier protein] + NADP+ (R07763, EC 1.1.1.100). Catalysed by 3-oxoacyl-[acyl-carrier protein] reductase: fabG.
(3R)-3-Hydroxyoctadecanoyl-[acyl-carrier protein] => (2E)-Octadecenoyl-[acp]. (3R)-3-Hydroxyoctadecanoyl-[acyl-carrier protein] <=> (2E)-Octadecenoyl-[acp] + H2O (R07764, EC 2.3.1.-, 4.2.1.-). Catalysed by 3-hydroxyacyl-[acyl-carrier-protein] dehydratase: fabZ.
(2E)-Octadecenoyl-[acp] => Octadecanoyl-[acyl-carrier protein]. (2E)-Octadecenoyl-[acp] + NADH + H+ <=> Octadecanoyl-[acyl-carrier protein] + NAD+ (R07765, EC 1.3.1.9). Catalysed by enoyl-[acyl-carrier protein] reductase I: RPM_02765.
Links Stearoyl-CoA and Oleoyl-CoA. Stearoyl-CoA + 2 Ferrocytochrome b5 + Oxygen + 2 H+ <=> Oleoyl-CoA + 2 Ferricytochrome b5 + 2 H2O (R02222, EC 1.14.19.1). Catalysed by stearoyl-CoA desaturase (Delta-9 desaturase): RPM_00385.

## Modules complete in this genome
Fatty acid biosynthesis, elongation (M00083)
